One subsystem of Lactobacillus plantarum strain FlyG9.2.5 (Tjmoutinho/Lactobacillus), a genome-scale metabolic model of Lactiplantibacillus plantarum: 5 reactions and 4 genes.
The model file names no subsystems; reactions are grouped by the subsystem or pathway that their identifiers have in BiGG, VMH, KEGG or MetaCyc, so a group may be only a fragment of its pathway.

- H2O + LacCer <-> Galactose + Glucocerebroside in the cytosol. beta-D-Galactosyl-1,4-beta-D-glucosylceramide galactohydrolase (EC 3.2.1.23), encoded by 1590_._611_._peg_._262.
- H2O + LacCer <-> beta D-Galactose + Glucocerebroside in the cytosol. beta-D-Galactosyl-1,4-beta-D-glucosylceramide galactohydrolase (EC 3.2.1.23), encoded by 1590_._611_._peg_._262.
- H2O + Sphingomyelin <-> H+ + Ceramide + Phosphocholine in the cytosol. Sphingomyelin cholinephosphohydrolase (EC 3.1.4.12), encoded by 1590_._611_._peg_._1246.
- Neu5Ac + Cerebroside <-> H2O + GM4 in the cytosol. Acylneuraminyl hydrolase (EC 3.2.1.18), encoded by 1590_._611_._peg_._2531.
- CDPcholine + Sphingoid <-> CMP + H+ + Sphingosyl-phosphocholine in the cytosol. CDPcholine:sphingosine cholinephosphotransferase (EC 2.7.8.10), encoded by 1590_._611_._peg_._177.

Genes: 1590_._611_._peg_._262, 1590_._611_._peg_._1246, 1590_._611_._peg_._2531, 1590_._611_._peg_._177

Subsystem: Sphingolipid metabolism